AGORA2 Staphylococcus epidermidis VCU105: Valine, leucine, and isoleucine metabolism
Organism: Staphylococcus epidermidis VCU105
37 reactions and 33 genes.

- 2-methylbutanoyl-CoA(4-) + dihydrolipoamide ⇌ S-(2-Methylbutanoyl)-dihydrolipoamide + CoA in the cytosol. (S)-2-methylbutanoyl-CoA:enzyme N6-(dihydrolipoyl)lysine S-(2-methylbutanoyl)transferase (EC 2.3.1.168), encoded by SEVCU105_RS01505.
- dihydrolipoamide + Isovaleryl-CoA ⇌ S-(2-Methylbutanoyl)-dihydrolipoamide + CoA in the cytosol. 3-methylbutanoyl-CoA:enzyme N6-(dihydrolipoyl)lysine (EC 2.3.1.168), encoded by SEVCU105_RS01505.
- 2-Methyl-1-hydroxybutyl-TPP + lipoamide ⇌ S-(2-Methylbutanoyl)-dihydrolipoamide + Thiamine diphosphate in the cytosol. LPAMMBT2 (EC 1.2.4.4), encoded by SEVCU105_RS01500 and SEVCU105_RS01495.
- 3-methyl-2-oxobutanoate + H+ + Thiamine diphosphate → 2-Methyl-1-hydroxypropyl-TPP + CO2 in the cytosol. Branched-chain alpha-keto acid dehydrogenase, E1 component, beta subunit (EC 1.2.4.4), encoded by SEVCU105_RS01500 and SEVCU105_RS01495.
- 2-Methyl-1-hydroxypropyl-TPP + lipoamide ⇌ S-(2-Methylpropanoyl)-dihydrolipoamide + Thiamine diphosphate in the cytosol. LPAMMPT (EC 1.2.4.4), encoded by SEVCU105_RS01495 and SEVCU105_RS01500.
- dihydrolipoamide + isobutyryl-CoA(4-) ⇌ S-(2-Methylpropanoyl)-dihydrolipoamide + CoA in the cytosol. 2-methylpropanoyl-coa[c]:enzyme N6-(dihydrolipoyl)lysine (EC 2.3.1.168), encoded by SEVCU105_RS01505.
- 3-methyl-2-oxopentanoate + H+ + Thiamine diphosphate → 2-Methyl-1-hydroxybutyl-TPP + CO2 in the cytosol. 3 methyl 2 oxopentanoate decarboxylase (EC 1.2.4.4), encoded by SEVCU105_RS01495 and SEVCU105_RS01500.
- 4-methyl-2-oxopentanoate + H+ + Thiamine diphosphate → 3-Methyl-1-hydroxybutyl-TPP + CO2 in the cytosol. 4-methyl-2-oxopentanoate decarboxylase (EC 1.2.4.4), encoded by SEVCU105_RS01500 and SEVCU105_RS01495.
- 3-Methyl-1-hydroxybutyl-TPP + lipoamide ⇌ S-(3-Methylbutanoyl)-dihydrolipoamide + Thiamine diphosphate in the cytosol. LPAMMBT (EC 1.2.4.4), encoded by SEVCU105_RS01495 and SEVCU105_RS01500.
- 2-Oxobutanoate + Hydroxy ethyl Thiamin diphosphate ⇌ (S)-2-Aceto-2-hydroxybutanoate + Thiamine diphosphate in the cytosol. (S)-2-Aceto-2-hydroxybutanoate pyruvate-lyase (carboxylating) (EC 2.2.1.6), encoded by 904328.3.690_6.peg or 904328.3.691_7.peg.
- (S)-2-Aceto-2-hydroxybutanoate ⇌ (R)-3-Hydroxy-3-methyl-2-oxopentanoate in the cytosol. (S)-2-Aceto-2-hydroxybutanoate isomerase (EC 1.1.1.86, 5.4.99.3), encoded by (ilvC or SEVCU105_RS07180) or (SEVCU105_RS07180 or ilvC).
- (R)-2,3-Dihydroxy-3-methylpentanoate + NADP+ ⇌ (R)-3-Hydroxy-3-methyl-2-oxopentanoate + H+ + NADPH in the cytosol. (R)-2,3-Dihydroxy-3-methylpentanoate:NADP+ oxidoreductase (EC 1.1.1.86), encoded by (ilvC or SEVCU105_RS07180) or (SEVCU105_RS07180 or ilvC).
- (S)-2-Aceto-2-hydroxybutanoate + H+ + NADPH ⇌ (R)-2,3-Dihydroxy-3-methylpentanoate + NADP+ in the cytosol. ketol-acid reductoisomerase (2-Acetolactate) (EC 1.1.1.86), encoded by 904328.3.692.peg.
- (R)-2,3-Dihydroxy-3-methylpentanoate → 3-methyl-2-oxopentanoate + H2O in the cytosol. Dihydroxy-acid dehydratase (2,3-dihydroxy-3-methylpentanoate) (EC 4.2.1.9), encoded by 904328.3.689.peg.
- 2-Oxoglutarate + L-isoleucine ⇌ 3-methyl-2-oxopentanoate + L-glutamate in the cytosol. Isoleucine Transaminase (EC 2.6.1.42), encoded by 904328.3.1086_18.peg.
- 2-Oxoglutarate + L-leucine ⇌ 4-methyl-2-oxopentanoate + L-glutamate in the cytosol. Leucine Transaminase (EC 2.6.1.42, 2.6.1.6, 2.6.1.67), encoded by 904328.3.1086_18.peg.
- 2-Oxoglutarate + L-valine ⇌ 3-methyl-2-oxobutanoate + L-glutamate in the cytosol. Valine Transaminase (EC 2.6.1.42, 2.6.1.6), encoded by 904328.3.1086_18.peg.
- 3-Carboxy-3-hydroxy-4-methylpentanoate + CoA + H+ ⇌ 3-methyl-2-oxobutanoate + Acetyl-CoA + H2O in the cytosol. 3-methyl-2-oxobutanoate synthase (EC 2.3.3.13, 4.1.3.12), encoded by 904328.3.693.peg.
- H+ + Pyruvate + Thiamine diphosphate → CO2 + Hydroxy ethyl Thiamin diphosphate in the cytosol. pyruvatethiamin diphosphate acetaldehydetransferase (EC 2.2.1.6), encoded by (SEVCU105_RS06930 or EQW00_RS01655) or (SEVCU105_RS07185 and SEVCU105_RS07190) or SEVCU105_RS08020 or (SEVCU105_RS04920 and SEVCU105_RS04925) or (alsS or EQW00_RS04440) or (EQW00_RS01655 or SEVCU105_RS06930).
- (S)-2-Acetolactate + Thiamine diphosphate ⇌ Hydroxy ethyl Thiamin diphosphate + Pyruvate in the cytosol. 2-Acetolactate pyruvate-lyase (carboxylating) (EC 2.2.1.6), encoded by 904328.3.690_6.peg or 904328.3.691_7.peg.
- H+ + 2 Pyruvate → (S)-2-Acetolactate + CO2 in the cytosol. acetolactate synthase (EC 2.2.1.6), encoded by EQW00_RS04440 or alsS.
- (S)-2-Acetolactate ⇌ 2-Oxo-3-hydroxyisovalerate in the cytosol. (S)-2-Acetolactate isomerase (EC 5.4.99.3, 1.1.1.86), encoded by 904328.3.692.peg.
- (R)-2,3-Dihydroxy-3-methylbutanoate + NADP+ ⇌ 2-Oxo-3-hydroxyisovalerate + H+ + NADPH in the cytosol. ketol-acid reductoisomerase (2,3-dihydroxy-3-methylbutanoate) (EC 1.1.1.86), encoded by 904328.3.692.peg.
- (R)-2,3-Dihydroxy-3-methylbutanoate + NADP+ ⇌ (S)-2-Acetolactate + H+ + NADPH in the cytosol. ketol-acid reductoisomerase (2,3-dihydroxy-3-methylbutanoate) (EC 1.1.1.86), encoded by 904328.3.692.peg.
- S-Acetyldihydrolipoamide + Thiamine diphosphate → Hydroxy ethyl Thiamin diphosphate + lipoamide in the cytosol. Lipoamide synthase (EC 1.2.4.1), encoded by SEVCU105_RS04925 and SEVCU105_RS04920.
- 2 2-methylbutanoyl-CoA(4-) + O2 → 2 2-methylcrotonoyl-CoA(4-) + 2 H2O in the cytosol. (S)-2-methylbutanoyl-CoA:oxygen 2,3-oxidoreductase (EC 1.3.8.1), encoded by WP_010959264.1 or SEVCU105_RS03440.
- 2 isobutyryl-CoA(4-) + O2 → 2 2-Methylprop-2-enoyl-CoA + 2 H2O in the cytosol. acyl-CoA dehydrogenase (Isobutiryl-CoA) (EC 1.3.8.1), encoded by SEVCU105_RS03440 or WP_010959264.1.
- L-leucine ⇌ (3R)-beta-Leucine in the cytosol. (2S)-alpha-Leucine 2,3-aminomutase, encoded by SEVCU105_RS04685.
- (R)-2,3-Dihydroxy-3-methylbutanoate → 3-methyl-2-oxobutanoate + H2O in the cytosol. dihydroxy-acid dehydratase (2,3-dihydroxy-3-methylbutanoate) (EC 4.2.1.9), encoded by 904328.3.689.peg.
- 3-hydroxy-2-methylpropanoate + NAD+ → 2-methyl-3-oxopropanoate + H+ + NADH in the cytosol. 3 hydroxyisobutyrate dehydrogenase (EC 1.1.1.31), encoded by SEVCU105_RS03170 or EQW00_RS03020 or SEVCU105_RS10080.
- D-erythro-3-Methylmalate + NAD+ → 2-Oxobutanoate + CO2 + NADH in the cytosol. (2R,3S)-3-methylmalate:NAD+ oxidoreductase, encoded by 904328.3.694.peg.
- 3-Carboxy-2-hydroxy-4-methylpentanoate + NAD+ ⇌ 3-Carboxy-4-methyl-2-oxopentanoate + H+ + NADH in the cytosol. 3-isopropylmalate dehydrogenase (EC 1.1.1.85), encoded by 904328.3.694.peg.
- 3-Carboxy-4-methyl-2-oxopentanoate + H+ → 4-methyl-2-oxopentanoate + CO2 in the cytosol. 2-Oxo-4-methyl-3-carboxypentanoate decarboxylation (EC 1.1.1.85), no gene assigned.
- 3-Carboxy-2-hydroxy-4-methylpentanoate ⇌ 2-Isopropylmaleate + H2O in the cytosol. 3-isopropylmalate dehydratase (EC 4.2.1.33), encoded by 904328.3.695_15.peg or 904328.3.696_16.peg.
- 2-Isopropylmaleate + H2O ⇌ 3-Carboxy-3-hydroxy-4-methylpentanoate in the cytosol. 2-isopropylmalate hydratase (EC 4.2.1.33), encoded by 904328.3.695_15.peg or 904328.3.696_16.peg.
- 2-methylacetoacetyl-CoA(4-) + CoA → Acetyl-CoA + Propanoyl-CoA in the cytosol. 2-Methylacetyl-CoA thiolase (EC 2.3.1.16), encoded by SEVCU105_RS02715 or SEVCU105_RS04460.
- H+ + L-valine ⇌ CO2 + Isobutylamine in the cytosol. L-Valine carboxy-lyase, encoded by WP_002470174.1 or SEVCU105_RS10320.

Genes: ilvC, SEVCU105_RS07180, SEVCU105_RS01505, SEVCU105_RS01500, SEVCU105_RS01495, 904328.3.693.peg, 904328.3.690_6.peg, 904328.3.691_7.peg, EQW00_RS04440, alsS, SEVCU105_RS06930, EQW00_RS01655, SEVCU105_RS07185, SEVCU105_RS07190, SEVCU105_RS08020, SEVCU105_RS04920, SEVCU105_RS04925, WP_010959264.1, SEVCU105_RS03440, 904328.3.692.peg, SEVCU105_RS04685, 904328.3.689.peg, SEVCU105_RS03170, EQW00_RS03020, SEVCU105_RS10080, 904328.3.1086_18.peg, 904328.3.694.peg, 904328.3.695_15.peg, 904328.3.696_16.peg, SEVCU105_RS02715, SEVCU105_RS04460, WP_002470174.1, SEVCU105_RS10320